Riboflavin metabolism in an organism or community that the file does not name
Subsystem of model_Cparapsilosis_Clean (Jeong-Ih-Shin/polymicrobial-otitis-gem), a genome-scale metabolic model of an organism or community that the file does not name. It holds 13 reactions and 18 genes.

reaction | equation | compartment | EC | gene rule | PMID
R07281__cyto: D-Ribulose 5-phosphate => L-3,4-Dihydroxybutan-2-one 4-phosphate + Formate | C00199_D-Ribulose 5-phosphate => C00058_Formate + C15556_L-3,4-Dihydroxybutan-2-one 4-phosphate | cytoplasmic | 4.1.99.12 | CPAR2_700750 | -
R04457__cyto: 5-Amino-6-(1-D-ribitylamino)uracil + L-3,4-Dihydroxybutan-2-one 4-phosphate <=> 6,7-Dimethyl-8-(D-ribityl)lumazine + 2 H2O + Orthophosphate | C04732_5-Amino-6-(1-D-ribitylamino)uracil + C15556_L-3,4-Dihydroxybutan-2-one 4-phosphate <=> C04332_6,7-Dimethyl-8-(D-ribityl)lumazine + C00009_Orthophosphate + 2 C00001 | cytoplasmic | 2.5.1.78 | CPAR2_107590 | -
R00548__cyto: FMN + H2O => Riboflavin + Orthophosphate | C00061_FMN + C00001 => C00255_Riboflavin + C00009_Orthophosphate | cytoplasmic | 3.1.3.102, 3.1.3.2 | CPAR2_208420 or CPAR2_208530 or CPAR2_800810 or CPAR2_804710 or CPAR2_402470 or CPAR2_400680 | -
R00549__cyto: ATP + Riboflavin => ADP + FMN | C00255_Riboflavin + C00002_ATP => C00008_ADP + C00061_FMN | cytoplasmic | 2.7.1.26 | CPAR2_202590 | -
R00160__cyto: FAD + H2O <=> AMP + FMN | C00016_FAD + C00001 <=> C00020_AMP + C00061_FMN | cytoplasmic | 3.6.1.9, 3.6.1.18 | CPAR2_703280 or CPAR2_501500 or CPAR2_303020 | -
R00161__cyto: ATP + FMN => Diphosphate + FAD | C00002_ATP + C00061_FMN => C00016_FAD + C00013_Diphosphate | cytoplasmic | 2.7.7.2 | CPAR2_803930 | -
R00425__cyto: GTP + 3 H2O => Formate + 2,5-Diamino-6-(5-phospho-D-ribosylamino)pyrimidin-4(3H)-one + Diphosphate | C00044_GTP + 3 C00001 => C00058_Formate + C01304_2,5-Diamino-6-(5-phospho-D-ribosylamino)pyrimidin-4(3H)-one + C00013_Diphosphate | cytoplasmic | 3.5.4.25 | CPAR2_802550 | -
R09376__cyto: 2,5-Diamino-6-(5-phospho-D-ribosylamino)pyrimidin-4(3H)-one + NADPH + H+ <=> 2,5-Diamino-6-(5-phospho-D-ribitylamino)pyrimidin-4(3H)-one + NADP+ | C00005_NADPH + C00080_H+ + C01304_2,5-Diamino-6-(5-phospho-D-ribosylamino)pyrimidin-4(3H)-one <=> C18910_2,5-Diamino-6-(5-phospho-D-ribitylamino)pyrimidin-4(3H)-one + C00006_NADP+ | cytoplasmic | 1.1.1.302 | CPAR2_201320 | -
R09375__cyto: 2,5-Diamino-6-(5-phospho-D-ribosylamino)pyrimidin-4(3H)-one + NADH + H+ <=> 2,5-Diamino-6-(5-phospho-D-ribitylamino)pyrimidin-4(3H)-one + NAD+ | C00004_NADH + C00080_H+ + C01304_2,5-Diamino-6-(5-phospho-D-ribosylamino)pyrimidin-4(3H)-one <=> C18910_2,5-Diamino-6-(5-phospho-D-ribitylamino)pyrimidin-4(3H)-one + C00003_NAD+ | cytoplasmic | 1.1.1.302 | CPAR2_201320 | -
R09377__cyto: 2,5-Diamino-6-(5-phospho-D-ribitylamino)pyrimidin-4(3H)-one + H2O <=> 5-Amino-6-(5'-phospho-D-ribitylamino)uracil + Ammonia | C18910_2,5-Diamino-6-(5-phospho-D-ribitylamino)pyrimidin-4(3H)-one + C00001 <=> C00014_Ammonia + C04454_5-Amino-6-(5'-phospho-D-ribitylamino)uracil | cytoplasmic | - | CPAR2_303420 | -
R07280__cyto: 5-Amino-6-(5'-phospho-D-ribitylamino)uracil + H2O => 5-Amino-6-(1-D-ribitylamino)uracil + Orthophosphate | C04454_5-Amino-6-(5'-phospho-D-ribitylamino)uracil + C00001 => C00009_Orthophosphate + C04732_5-Amino-6-(1-D-ribitylamino)uracil | cytoplasmic | 3.1.3.104 | CPAR2_107590 | -
R03459__cyto: 2,5-Diamino-6-(5-phospho-D-ribosylamino)pyrimidin-4(3H)-one + H2O => 5-Amino-6-(5'-phosphoribosylamino)uracil + Ammonia | C01304_2,5-Diamino-6-(5-phospho-D-ribosylamino)pyrimidin-4(3H)-one + C00001 => C01268_5-Amino-6-(5'-phosphoribosylamino)uracil + C00014_Ammonia | cytoplasmic | 3.5.4.26 | CPAR2_208710 or CPAR2_303420 | -
R00066__cyto: 2 6,7-Dimethyl-8-(D-ribityl)lumazine => Riboflavin + 5-Amino-6-(1-D-ribitylamino)uracil | 2 C04332_6,7-Dimethyl-8-(D-ribityl)lumazine => C00255_Riboflavin + C04732_5-Amino-6-(1-D-ribitylamino)uracil | cytoplasmic | 2.5.1.9 | CPAR2_100220 | -